AGORA2 Bifidobacterium animalis subsp lactis BLC1: Fructose and mannose metabolism
Organism: Bifidobacterium animalis subsp lactis BLC1
12 reactions and 21 genes.

1. D-Fructose 1-Phosphate D-Glyceraldehyde-3-Phosphate-Lyase (FBA2), EC 4.1.2.13
   D-Fructose 1-phosphate <=> Dihydroxyacetone phosphate + D-Glyceraldehyde  (cytosol)
   Genes: BLC1_RS00635
   Rhea 30854; KEGG R02568; MetaNetX MNXR99460

2. Rhamnulose-1-phosphate aldolase (RMPA), EC 4.1.2.19
   L-Rhamnulose 1-phosphate <=> Dihydroxyacetone phosphate + (S)-lactaldehyde  (cytosol)
   Genes: BLC1_RS04800
   MetaNetX MNXR84117

3. Fructose-2, 6-Bisphosphate 2-Phosphatase (FBP26), EC 3.1.3.46
   beta-D-fructofuranose 2,6-bisphosphate(4-) + H2O => D-Fructose 6-phosphate + phosphate  (cytosol)
   Genes: BLC1_RS02310 or WP_004268732.1
   KEGG R02731; MetaNetX MNXR99466

4. ADP:D-fructose-6-phosphate 1-phosphotransferase (ADP1P)
   ADP + D-Fructose 6-phosphate <=> AMP + D-Fructose 1,6-bisphosphate + H+  (cytosol)
   Genes: BLC1_RS07420 or WP_004219087.1

5. D-Fructose-6-phosphate D-erythrose-4-phosphate-lyase (F6PE4PL), EC 4.1.2.22
   D-Fructose 6-phosphate + phosphate => Acetyl phosphate + D-Erythrose 4-phosphate + H2O  (cytosol)
   Genes: BLC1_RS04800
   MetaNetX MNXR84793

6. Mannose-6-Phosphate Isomerase (MAN6PI), EC 5.3.1.8
   D-Mannose 6-phosphate <=> D-Fructose 6-phosphate  (cytosol)
   Genes: BLC1_RS02235 or WP_004268703.1
   KEGG R01819; MetaNetX MNXR101382

7. mannose-1-phosphate guanylyltransferase (MAN1PT), EC 2.7.7.13
   GTP + H+ + D-Mannose 1-phosphate => GDP-alpha-D-mannose(2-) + Diphosphate  (cytosol)
   Genes: WP_004268403.1 or WP_004268403.1
   Rhea 15232; KEGG R00885; MetaNetX MNXR101375

8. Mannose-1-Phosphate Guanylyltransferase (GDP) (MAN1PT2), EC 2.7.7.22
   GDP + H+ + D-Mannose 1-phosphate => GDP-alpha-D-mannose(2-) + phosphate  (cytosol)
   Genes: BLC1_RS01455 or BLC1_RS01455
   Rhea 12908; KEGG R00883; MetaNetX MNXR101376

9. Alpha-galactosidase (EC 3.2.1.22) (MANA4)
   H2O + mannotriose (beta-1,4) <=> D-Galactose + Melibiose  (cytosol)
   Genes: WP_014482450.1 or BLC1_RS07585 or WP_004218969.1 or WP_004219242.1 or BLC1_RS07890
   MetaNetX MNXR79744

10. salicylaldehyde:NAD+ oxidoreductase (SCALDOR)
   H2O + NAD+ + Salicylaldehyde <=> 2 H+ + NADH + Salicylic acid, o-Hydroxybenzoic acid  (cytosol)
   Genes: WP_004218522.1 or BLC1_RS01070

11. xylose isomerase (XYLI2), EC 5.3.1.5
   D-glucose <=> D-Fructose  (cytosol)
   Genes: (BLC1_RS02545 or WP_004219358.1) or (BLC1_RS01460 or WP_004268405.1)
   MetaNetX MNXR93649

12. Hexokinase (D-Fructose:ATP) (HEX7), EC 2.7.1.1, 2.7.1.4
   ATP + D-Fructose => ADP + D-Fructose 6-phosphate + H+  (cytosol)
   KEGG R00867; MetaNetX MNXR100614